Anaeromyxobacter_dehalogenans_2CP-C_SEED_model (yw595/SEED): Pentose phosphate pathway
Organism: Anaeromyxobacter dehalogenans
5 reactions and 4 genes.

1. Sedoheptulose-7-phosphate:D-glyceraldehyde-3-phosphate (rxn01200), EC 2.2.1.1
   Glyceraldehyde3-phosphate + Sedoheptulose7-phosphate <=> ribose-5-phosphate + D-Xylulose5-phosphate  (cytosol)
   Genes: peg.287

2. D-Fructose 6-phosphate:D-glyceraldehyde-3-phosphate glycolaldehyde (rxn00785), EC 2.2.1.1
   D-fructose-6-phosphate + Glyceraldehyde3-phosphate <=> D-Xylulose5-phosphate + D-Erythrose4-phosphate  (cytosol)
   Genes: peg.287

3. D-Ribulose-5-phosphate 3-epimerase (rxn01116), EC 5.1.3.1
   D-Ribulose5-phosphate <=> D-Xylulose5-phosphate  (cytosol)
   Genes: peg.3957

4. Sedoheptulose-7-phosphate:D-glyceraldehyde-3-phosphate (rxn01333), EC 2.2.1.2
   Glyceraldehyde3-phosphate + Sedoheptulose7-phosphate <=> D-fructose-6-phosphate + D-Erythrose4-phosphate  (cytosol)
   Genes: peg.4049

5. beta-D-Glucose-6-phosphate:NADP+ 1-oxoreductase (rxn01975), EC 1.1.1.49
   NADP + beta-D-Glucose 6-phosphate <=> NADPH + H+ + 6-phospho-D-glucono-1-5-lactone  (cytosol)
   Genes: peg.1434